Pyrimidine metabolism rn00250 Alanine, aspartate and glutamate metabolism rn01100 Metabolic pathways rn01240 Biosynthesis of cofactors MODULE M00051 De novo pyrimidine biosynthesis, glutamine (+ PRPP) => UMP in an organism or community that the file does not name
Subsystem of combined_model_with_databases_subs (diCenzo-Lab/011_2023_Soybean_FBA), a genome-scale metabolic model of an organism or community that the file does not name. It holds 4 reactions and 28 genes.

1. Shoot R CARBPSYN-RXN p (Shoot_MNXR96485_p)
   Shoot_MNXM2 + Shoot_MNXM37 + 2 Shoot_MNXM3 + Shoot_MNXM60 -> Shoot_MNXM138 + 2 Shoot_MNXM1 + 2 Shoot_MNXM7 + Shoot_MNXM89557 + Shoot_MNXM9  (compartment p)
   Genes: Shoot_GN7V-62829 or Shoot_GN7V-62090 or Shoot_GN7V-64537 or Shoot_GN7V-65751 or Shoot_GN7V-65991 or Shoot_GN7V-43803 or Shoot_GN7V-46118 or Shoot_GN7V-48118 or Shoot_GN7V-49924
   Rhea 18633; KEGG R00575

2. Shoot R ASPCARBTRANS-RXN p (Shoot_MNXR96080_p)
   Shoot_MNXM138 + Shoot_MNXM42 -> 2 Shoot_MNXM1 + Shoot_MNXM465 + Shoot_MNXM9  (compartment p)
   Genes: Shoot_GN7V-41152 or Shoot_GN7V-41719 or Shoot_GN7V-48279 or Shoot_GN7V-49752 or Shoot_GN7V-57256
   Rhea 20013; KEGG R01397

3. Root R CARBPSYN-RXN p (Root_MNXR96485_p)
   Root_MNXM2 + Root_MNXM37 + 2 Root_MNXM3 + Root_MNXM60 -> Root_MNXM138 + 2 Root_MNXM1 + 2 Root_MNXM7 + Root_MNXM89557 + Root_MNXM9  (compartment p)
   Genes: Root_GN7V-62829 or Root_GN7V-62090 or Root_GN7V-64537 or Root_GN7V-65751 or Root_GN7V-65991 or Root_GN7V-43803 or Root_GN7V-46118 or Root_GN7V-48118 or Root_GN7V-49924
   Rhea 18633; KEGG R00575

4. Root R ASPCARBTRANS-RXN p (Root_MNXR96080_p)
   Root_MNXM138 + Root_MNXM42 -> 2 Root_MNXM1 + Root_MNXM465 + Root_MNXM9  (compartment p)
   Genes: Root_GN7V-41152 or Root_GN7V-41719 or Root_GN7V-48279 or Root_GN7V-49752 or Root_GN7V-57256
   Rhea 20013; KEGG R01397

Genes: Shoot_GN7V-41152, Shoot_GN7V-41719, Shoot_GN7V-48279, Shoot_GN7V-49752, Shoot_GN7V-57256, Shoot_GN7V-62829, Shoot_GN7V-62090, Shoot_GN7V-64537, Shoot_GN7V-65751, Shoot_GN7V-65991, Shoot_GN7V-43803, Shoot_GN7V-46118, Shoot_GN7V-48118, Shoot_GN7V-49924, Root_GN7V-41152, Root_GN7V-41719, Root_GN7V-48279, Root_GN7V-49752, Root_GN7V-57256, Root_GN7V-62829, Root_GN7V-62090, Root_GN7V-64537, Root_GN7V-65751, Root_GN7V-65991, Root_GN7V-43803, Root_GN7V-46118, Root_GN7V-48118, Root_GN7V-49924